Pathway: Metabolic pathways - Salmonella enterica subsp. enterica serovar Newport SL254 (part 6 of 10)
KEGG pathway see01100
Organism: Salmonella enterica subsp. enterica serovar Newport SL254 (Prokaryotes > Bacteria > Enterobacteria > Salmonella)
Derived from the reference map by orthology, which does not show that the pathway is active here.

Reductive pentose phosphate cycle (Calvin cycle) (module M00165, partly present):
(5) D-Glyceraldehyde 3-phosphate + Glycerone phosphate <=> D-Fructose 1,6-bisphosphate. Reaction R01068 (fbaA), as in step 4 of module M00001.
(6) D-Fructose 1,6-bisphosphate <=> D-Fructose 6-phosphate. Reaction R00762 (glpX, glpX1, fbp), as in step 8 of module M00003.
(7) D-Fructose 6-phosphate + D-Glyceraldehyde 3-phosphate <=> D-Erythrose 4-phosphate + D-Xylulose 5-phosphate. Reaction R01067 (SNSL254_A2526, SNSL254_A2527, tkt, tktA), as in step 8 of module M00004.
(8) D-Erythrose 4-phosphate + Glycerone phosphate <=> Sedoheptulose 1,7-bisphosphate. Sedoheptulose 1,7-bisphosphate <=> Glycerone phosphate + D-Erythrose 4-phosphate (R01829, EC 4.1.2.13). Catalysed by fructose-bisphosphate aldolase, class II: fbaA.
(9) From the product of step 7: D-Erythrose 4-phosphate + D-Fructose 6-phosphate <=> Sedoheptulose 7-phosphate + D-Glyceraldehyde 3-phosphate. Reaction R08575 (tal2, tal1), as in step 7 of module M00004.
(10) From the product of step 8: Sedoheptulose 1,7-bisphosphate <=> Sedoheptulose 7-phosphate. Reaction R01845. No gene is listed for this step.
(11) Sedoheptulose 7-phosphate + D-Glyceraldehyde 3-phosphate <=> D-Ribose 5-phosphate + D-Xylulose 5-phosphate. Reaction R01641 (SNSL254_A2526, SNSL254_A2527, tkt, tktA), as in step 6 of module M00004.
(12) D-Ribose 5-phosphate <=> D-Ribulose 5-phosphate. Reaction R01056. No gene is listed for this step.
(13) From the product of step 11: D-Xylulose 5-phosphate <=> D-Ribulose 5-phosphate. Reaction R01529 (rpe, SNSL254_A4409), as in step 4 of module M00004.
(14) D-Ribulose 5-phosphate <=> D-Ribulose 1,5-bisphosphate. ATP + D-Ribulose 5-phosphate <=> ADP + D-Ribulose 1,5-bisphosphate (R01523, EC 2.7.1.19). Catalysed by phosphoribulokinase: SNSL254_A3735.

Cobalamin biosynthesis, aerobic, uroporphyrinogen III => precorrin 2 => cobyrinate a,c-diamide (module M00925, partly present):
(1) Uroporphyrinogen III <=> Precorrin 2. Reaction R03194 (cysG, SNSL254_A4218), as in step 6 of module M00846.
(2) Precorrin 2 <=> Precorrin 3A. S-Adenosyl-L-methionine + Precorrin 2 <=> S-Adenosyl-L-homocysteine + Precorrin 3A + H+ (R03948, EC 2.1.1.130). Catalysed by precorrin-2/cobalt-factor-2 C20-methyltransferase: cobI.
(3) Precorrin 3A <=> Precorrin 3B. Reaction R05217. No gene is listed for this step.
(4) Precorrin 3B <=> Precorrin 4. S-Adenosyl-L-methionine + Precorrin 3B <=> S-Adenosyl-L-homocysteine + Precorrin 4 (R05180, EC 2.1.1.131). Catalysed by precorrin-3B C17-methyltransferase / cobalt-factor III methyltransferase: cobJ.
(5) Precorrin 4 <=> Precorrin 5. S-Adenosyl-L-methionine + Precorrin 4 <=> S-Adenosyl-L-homocysteine + Precorrin 5 (R05181, EC 2.1.1.133). Catalysed by precorrin-4/cobalt-precorrin-4 C11-methyltransferase: cobM.
(6) Precorrin 5 <=> Precorrin 6X. Reaction R05219. No gene is listed for this step.
(7) Precorrin 6X <=> Precorrin 6Y. Precorrin 6Y + NADP+ <=> Precorrin 6X + NADPH + H+ (R05150, EC 1.3.1.54). Catalysed by precorrin-6A/cobalt-precorrin-6A reductase: cobK.
(8) Precorrin 6Y <=> Precorrin 8X. Reaction R05149. No gene is listed for this step.
(9) Precorrin 8X <=> Hydrogenobyrinate (R05177, EC 5.4.99.61). Catalysed by precorrin-8X/cobalt-precorrin-8 methylmutase: SNSL254_A2209.
(10) Hydrogenobyrinate <=> Hydrogenobyrinate a,c diamide. Hydrogenobyrinate + 2 L-Glutamine + 2 ATP + 2 H2O <=> Hydrogenobyrinate a,c diamide + 2 Orthophosphate + 2 L-Glutamate + 2 ADP (R05224, EC 6.3.5.9). Catalysed by cobyrinic acid a,c-diamide synthase: cobB.
(11) Hydrogenobyrinate a,c diamide <=> Cob(II)yrinate a,c diamide. Hydrogenobyrinate a,c diamide + Cobalt ion + ATP + H2O <=> Cob(II)yrinate a,c diamide + Orthophosphate + ADP + H+ (R05227, EC 6.6.1.2). Catalysed by cobaltochelatase CobS: SNSL254_p_0106.

Glucuronate degradation, glucuronate => pyruvate + glyceraldehyde-3P (module M00061, partly present):
(1) D-Glucuronate <=> D-Fructuronate (R01482, EC 5.3.1.12). Catalysed by glucuronate isomerase: uxaC (SNSL254_A3389).
(2) D-Fructuronate <=> D-Mannonate. D-Mannonate + NAD+ <=> D-Fructuronate + NADH + H+ (R02454, EC 1.1.1.57). Catalysed by fructuronate reductase: SNSL254_A1619, SNSL254_A3388.
(3) D-Mannonate <=> 2-Dehydro-3-deoxy-D-gluconate. D-Mannonate <=> 2-Dehydro-3-deoxy-D-gluconate + H2O (R05606, EC 4.2.1.8). Catalysed by mannonate dehydratase: uxuA (SNSL254_A3387); mannonate dehydratase: SNSL254_A1616.
(4) 2-Dehydro-3-deoxy-D-gluconate <=> 2-Dehydro-3-deoxy-6-phospho-D-gluconate. Reaction R01541. No gene is listed for this step.
(5) 2-Dehydro-3-deoxy-6-phospho-D-gluconate <=> Pyruvate + D-Glyceraldehyde 3-phosphate. Reaction R05605 (eda, SNSL254_A4046), as in step 4 of module M00008.

Adenine ribonucleotide degradation, AMP => Urate (module M00958, partly present):
(1) AMP <=> IMP. Reaction R00181. No gene is listed for this step.
(2) IMP <=> Inosine. IMP + H2O <=> Inosine + Orthophosphate (R01126, EC 3.1.3.5, 3.1.3.-). Catalysed by 5'-nucleotidase: SNSL254_A0740; 5'/3'-nucleotidase: surE (SNSL254_A3133); 5'-nucleotidase / UDP-sugar diphosphatase: SNSL254_A0547; GMP/IMP 5'-nucleotidase: SNSL254_A3768.
(3) From the substrate of step 1: AMP <=> Adenosine. AMP + H2O <=> Adenosine + Orthophosphate (R00183, EC 3.1.3.5). Catalysed by 5'-nucleotidase: SNSL254_A0740; 5'/3'-nucleotidase: surE; 5'-nucleotidase / UDP-sugar diphosphatase: SNSL254_A0547.
(4) Adenosine <=> Inosine. Adenosine + H2O <=> Inosine + Ammonia (R01560, EC 3.5.4.4). Catalysed by adenosine deaminase: add (SNSL254_A1573); purine-nucleoside/S-methyl-5'-thioadenosine phosphorylase / adenosine deaminase: SNSL254_A2876.
(5) Inosine <=> Hypoxanthine. Inosine + Orthophosphate <=> Hypoxanthine + alpha-D-Ribose 1-phosphate (R01863, EC 2.4.2.1). Catalysed by purine-nucleoside phosphorylase: xapA (SNSL254_A2615); purine-nucleoside phosphorylase: deoD (SNSL254_A4926); purine-nucleoside/S-methyl-5'-thioadenosine phosphorylase / adenosine deaminase: SNSL254_A2876; purine/pyrimidine-nucleoside phosphorylase: SNSL254_A0434.
(6) Hypoxanthine <=> Xanthine. Reaction R01768 or R01769. No gene is listed for this step.
(7) Xanthine <=> Urate. Reaction R02103 or R02107. No gene is listed for this step.

CDP-Abe biosynthesis, Glc-1P => CDP-Abe (module M01030, partly present):
(1) D-Glucose 1-phosphate <=> CDP-glucose. CTP + D-Glucose 1-phosphate <=> Diphosphate + CDP-glucose (R00956, EC 2.7.7.33). Catalysed by glucose-1-phosphate cytidylyltransferase: rfbF (SNSL254_A2274).
(2) CDP-glucose <=> CDP-4-dehydro-6-deoxy-D-glucose. CDP-glucose <=> CDP-4-dehydro-6-deoxy-D-glucose + H2O (R02426, EC 4.2.1.45). Catalysed by CDP-glucose 4,6-dehydratase: rfbG (SNSL254_A2273).
(3) CDP-4-dehydro-6-deoxy-D-glucose <=> CDP-4-dehydro-3,6-dideoxy-D-glucose. CDP-4-dehydro-3,6-dideoxy-D-glucose + NAD+ + H2O <=> CDP-4-dehydro-6-deoxy-D-glucose + NADH + H+ (R03391, EC 1.17.1.1). Catalysed by CDP-4-dehydro-6-deoxyglucose reductase, E1: SNSL254_A2272. Alternatively: CDP-4-dehydro-3,6-dideoxy-D-glucose + NADP+ + H2O <=> CDP-4-dehydro-6-deoxy-D-glucose + NADPH + H+ (R03392, EC 1.17.1.1). Catalysed by CDP-4-dehydro-6-deoxyglucose reductase, E1: SNSL254_A2272.
(4) CDP-4-dehydro-3,6-dideoxy-D-glucose <=> CDP-abequose. Reaction R08711. No gene is listed for this step.

GABA (gamma-Aminobutyrate) shunt (module M00027, partly present):
(1) L-Glutamate <=> 4-Aminobutanoate. Reaction R00261. No gene is listed for this step.
(2) 4-Aminobutanoate <=> Succinate semialdehyde. 4-Aminobutanoate + 2-Oxoglutarate <=> Succinate semialdehyde + L-Glutamate (R01648, EC 2.6.1.19). Catalysed by 4-aminobutyrate aminotransferase / (S)-3-amino-2-methylpropionate transaminase / 5-aminovalerate transaminase: gabT.
(3) Succinate semialdehyde <=> Succinate. Succinate semialdehyde + NAD+ + H2O <=> Succinate + NADH + H+ (R00713, EC 1.2.1.16, 1.2.1.24). Catalysed by succinate-semialdehyde dehydrogenase / glutarate-semialdehyde dehydrogenase: SNSL254_A2988, SNSL254_A4876; succinate-semialdehyde dehydrogenase: SNSL254_A1637. Alternatively: Succinate semialdehyde + NADP+ + H2O <=> Succinate + NADPH + H+ (R00714, EC 1.2.1.16, 1.2.1.79). Catalysed by succinate-semialdehyde dehydrogenase / glutarate-semialdehyde dehydrogenase: SNSL254_A2988, SNSL254_A4876; succinate-semialdehyde dehydrogenase: SNSL254_A1637.

C1-unit interconversion, prokaryotes (module M00140, partly present):
(1) Tetrahydrofolate <=> 5,10-Methylenetetrahydrofolate. 5,10-Methylenetetrahydrofolate + Glycine + H2O <=> Tetrahydrofolate + L-Serine (R00945, EC 2.1.2.1). Catalysed by glycine hydroxymethyltransferase: glyA (SNSL254_A2755).
(2) 5,10-Methylenetetrahydrofolate <=> 5,10-Methenyltetrahydrofolate. 5,10-Methylenetetrahydrofolate + NADP+ <=> 5,10-Methenyltetrahydrofolate + NADPH (R01220, EC 1.5.1.5). Catalysed by methylenetetrahydrofolate dehydrogenase (NADP+) / methenyltetrahydrofolate cyclohydrolase: folD (SNSL254_A0595).
(3) 5,10-Methenyltetrahydrofolate <=> 10-Formyltetrahydrofolate. 5,10-Methenyltetrahydrofolate + H2O <=> 10-Formyltetrahydrofolate + H+ (R01655, EC 3.5.4.9). Catalysed by methylenetetrahydrofolate dehydrogenase (NADP+) / methenyltetrahydrofolate cyclohydrolase: folD.
(4) 10-Formyltetrahydrofolate <=> Tetrahydrofolate. Reaction R00943. No gene is listed for this step.

Coenzyme A biosynthesis, pantothenate => CoA (module M00120, partly present):
(1) Pantothenate <=> D-4'-Phosphopantothenate. ATP + Pantothenate <=> ADP + D-4'-Phosphopantothenate (R03018, EC 2.7.1.33). Catalysed by type I pantothenate kinase: coaA (SNSL254_A4472).
(2) D-4'-Phosphopantothenate <=> (R)-4'-Phosphopantothenoyl-L-cysteine. Reaction R04230 or R04231. No gene is listed for this step.
(3) (R)-4'-Phosphopantothenoyl-L-cysteine <=> Pantetheine 4'-phosphate. Reaction R03269. No gene is listed for this step.
(4) Pantetheine 4'-phosphate <=> Dephospho-CoA. ATP + Pantetheine 4'-phosphate <=> Diphosphate + Dephospho-CoA (R03035, EC 2.7.7.3). Catalysed by pantetheine-phosphate adenylyltransferase: coaD (SNSL254_A4005).
(5) Dephospho-CoA <=> CoA. ATP + Dephospho-CoA <=> ADP + CoA (R00130, EC 2.7.1.24). Catalysed by dephospho-CoA kinase: coaE (SNSL254_A0153).

Isoleucine biosynthesis, pyruvate => 2-oxobutanoate (module M00535, partly present):
(1) Pyruvate <=> (R)-2-Methylmalate. Reaction R07399. No gene is listed for this step.
(2) (R)-2-Methylmalate <=> 2-Methylmaleate. (R)-2-Methylmalate <=> 2-Methylmaleate + H2O (R03896, EC 4.2.1.35). Catalysed by 3-isopropylmalate/(R)-2-methylmalate dehydratase large subunit: leuC; 3-isopropylmalate/(R)-2-methylmalate dehydratase small subunit: leuD.
(3) 2-Methylmaleate <=> D-erythro-3-Methylmalate. 2-Methylmaleate + H2O <=> D-erythro-3-Methylmalate (R03898, EC 4.2.1.35). Catalysed by 3-isopropylmalate/(R)-2-methylmalate dehydratase large subunit: leuC; 3-isopropylmalate/(R)-2-methylmalate dehydratase small subunit: leuD.
(4) D-erythro-3-Methylmalate <=> 2-Oxobutanoate. 2-Oxobutanoate + CO2 + NADH + H+ <=> D-erythro-3-Methylmalate + NAD+ (R00994, EC 1.1.1.85). Catalysed by 3-isopropylmalate dehydrogenase: leuB.

Galacturonate degradation, bacteria, galacturonate => pyruvate + glyceraldehyde-3P (module M00631, partly present):
(1) D-Galacturonate <=> D-Tagaturonate (R01983, EC 5.3.1.12). Catalysed by glucuronate isomerase: uxaC.
(2) D-Tagaturonate <=> D-Altronate. Reaction R02555. No gene is listed for this step.
(3) D-Altronate <=> 2-Dehydro-3-deoxy-D-gluconate. D-Altronate <=> 2-Dehydro-3-deoxy-D-gluconate + H2O (R01540, EC 4.2.1.7). Catalysed by altronate dehydratase small subunit: SNSL254_A0706; altronate dehydratase large subunit: SNSL254_A0707.
(4) 2-Dehydro-3-deoxy-D-gluconate <=> 2-Dehydro-3-deoxy-6-phospho-D-gluconate. Reaction R01541. No gene is listed for this step.
(5) 2-Dehydro-3-deoxy-6-phospho-D-gluconate <=> Pyruvate + D-Glyceraldehyde 3-phosphate. Reaction R05605 (eda, SNSL254_A4046), as in step 4 of module M00008.

Cysteine biosynthesis, methionine => cysteine (module M00609, partly present):
(1) L-Methionine <=> S-Adenosyl-L-methionine. Orthophosphate + Diphosphate + S-Adenosyl-L-methionine <=> ATP + L-Methionine + H2O (R00177, EC 2.5.1.6). Catalysed by S-adenosylmethionine synthetase: metK (SNSL254_A3336).
(2) S-Adenosyl-L-methionine <=> S-Adenosyl-L-homocysteine. Reaction R10404. No gene is listed for this step.
(3) S-Adenosyl-L-homocysteine <=> S-Ribosyl-L-homocysteine. S-Adenosyl-L-homocysteine + H2O <=> S-Ribosyl-L-homocysteine + Adenine (R00194, EC 3.2.2.9). Catalysed by adenosylhomocysteine nucleosidase: mtnN (SNSL254_A0228).
(4) S-Ribosyl-L-homocysteine <=> L-Homocysteine. S-Ribosyl-L-homocysteine <=> (S)-4,5-Dihydroxypentane-2,3-dione + L-Homocysteine (R01291, EC 4.4.1.21). Catalysed by S-ribosylhomocysteine lyase: luxS (SNSL254_A3018).
(5) L-Homocysteine <=> L-Cystathionine. Reaction R10305. No gene is listed for this step.
(6) L-Cystathionine <=> L-Cysteine. Reaction R01001. No gene is listed for this step.

Guanine ribonucleotide degradation, GMP => Urate (module M00959, partly present):
(1) GMP <=> Guanosine. GMP + H2O <=> Guanosine + Orthophosphate (R01227, EC 3.1.3.5, 3.1.3.-). Catalysed by 5'-nucleotidase: SNSL254_A0740; 5'/3'-nucleotidase: surE; 5'-nucleotidase / UDP-sugar diphosphatase: SNSL254_A0547; GMP/IMP 5'-nucleotidase: SNSL254_A3768.
(2) Guanosine <=> Guanine. Guanosine + Orthophosphate <=> Guanine + alpha-D-Ribose 1-phosphate (R02147, EC 2.4.2.1). Catalysed by purine-nucleoside phosphorylase: xapA; purine-nucleoside phosphorylase: deoD; purine-nucleoside/S-methyl-5'-thioadenosine phosphorylase / adenosine deaminase: SNSL254_A2876; purine/pyrimidine-nucleoside phosphorylase: SNSL254_A0434.
(3) Guanine <=> Xanthine. Reaction R01676. No gene is listed for this step.
(4) Xanthine <=> Urate. Reaction R02103 or R02107. No gene is listed for this step.

GDP-DDmanHep biosynthesis, sedoheptulose-7P => GDP-DDmanHep (module M01028, partly present):
(1) Sedoheptulose 7-phosphate <=> D-glycero-alpha-D-manno-Heptose 7-phosphate (R09769, EC 5.3.1.28). Catalysed by D-sedoheptulose 7-phosphate isomerase: gmhA.
(2) D-glycero-alpha-D-manno-Heptose 7-phosphate <=> D-glycero-alpha-D-manno-Heptose 1,7-bisphosphate. Reaction R09770. No gene is listed for this step.
(3) D-glycero-alpha-D-manno-Heptose 1,7-bisphosphate <=> D-glycero-alpha-D-manno-Heptose 1-phosphate. D-glycero-alpha-D-manno-Heptose 1,7-bisphosphate + H2O <=> D-glycero-alpha-D-manno-Heptose 1-phosphate + Orthophosphate (R09771, EC 3.1.3.83). Catalysed by D-glycero-D-manno-heptose 1,7-bisphosphate phosphatase: SNSL254_A0270.
(4) D-glycero-alpha-D-manno-Heptose 1-phosphate <=> GDP-D-glycero-alpha-D-manno-heptose. Reaction R09772. No gene is listed for this step.

Further reactions:
  3-Oxopropanoate <=> 3-Hydroxypropanoate. 3-Hydroxypropanoate + NADP+ <=> 3-Oxopropanoate + NADPH + H+ (R09289, EC 1.1.1.-). Catalysed by 3-hydroxy acid dehydrogenase / malonic semialdehyde reductase: SNSL254_A1623.
  3-Hydroxypropionyl-CoA <=> Propenoyl-CoA. 3-Hydroxypropionyl-CoA <=> Propenoyl-CoA + H2O (R03045, EC 4.2.1.17). Catalysed by 3-hydroxyacyl-CoA dehydrogenase / enoyl-CoA hydratase / 3-hydroxybutyryl-CoA epimerase: fadJ; 3-hydroxyacyl-CoA dehydrogenase / enoyl-CoA hydratase / 3-hydroxybutyryl-CoA epimerase / enoyl-CoA isomerase: fadB.
  Propenoyl-CoA <=> Propanoyl-CoA. Propanoyl-CoA + NADP+ <=> Propenoyl-CoA + NADPH + H+ (R00919, EC 1.3.1.-). Catalysed by acrylyl-CoA reductase (NADPH): SNSL254_A3639.
  (3S)-Citramalyl-CoA <=> Acetyl-CoA + Pyruvate (R00237, EC 4.1.3.25). Catalysed by (S)-citramalyl-CoA lyase: SNSL254_A3369.
  Acetaldehyde <=> Acetyl-CoA. Acetaldehyde + CoA + NAD+ <=> Acetyl-CoA + NADH + H+ (R00228, EC 1.2.1.10). Catalysed by aldehyde dehydrogenase: eutE (SNSL254_A2656); acetaldehyde dehydrogenase / alcohol dehydrogenase: adhE (SNSL254_A1876).
  Propanal <=> Propanoyl-CoA. Propanal + NAD+ + CoA <=> Propanoyl-CoA + NADH + H+ (R09097, EC 1.2.1.87). Catalysed by propionaldehyde dehydrogenase: SNSL254_A2228.
  3-Oxo-OPC8-CoA <=> OPC6-CoA. OPC6-CoA + Acetyl-CoA <=> CoA + 3-Oxo-OPC8-CoA (R07891, EC 2.3.1.16). Catalysed by acetyl-CoA acyltransferase: fadI, fadA.
  3-Oxo-OPC6-CoA <=> OPC4-CoA. OPC4-CoA + Acetyl-CoA <=> CoA + 3-Oxo-OPC6-CoA (R07895, EC 2.3.1.16). Catalysed by acetyl-CoA acyltransferase: fadI, fadA.
  3-Oxo-OPC4-CoA <=> (+)-7-Isojasmonic acid CoA. (+)-7-Isojasmonic acid CoA + Acetyl-CoA <=> CoA + 3-Oxo-OPC4-CoA (R07899, EC 2.3.1.16). Catalysed by acetyl-CoA acyltransferase: fadI, fadA.
  2-Oxoglutarate <=> L-Glutamate. L-Glutamate + NADP+ + H2O <=> 2-Oxoglutarate + Ammonia + NADPH + H+ (R00248, EC 1.4.1.13, 1.4.1.3, 1.4.1.4). Catalysed by glutamate dehydrogenase (NAD(P)+): SNSL254_A1932; glutamate dehydrogenase (NADP+): gdhA (SNSL254_A1410); glutamate synthase (NADPH) small chain: gltD (SNSL254_A3593).
  5'-Methylthioadenosine <=> 5-Methylthio-D-ribose. 5'-Methylthioadenosine + H2O <=> Adenine + 5-Methylthio-D-ribose (R01401, EC 3.2.2.9). Catalysed by adenosylhomocysteine nucleosidase: mtnN.
  5'-Methylthioadenosine <=> S-Methyl-5-thio-D-ribose 1-phosphate. 5'-Methylthioadenosine + Orthophosphate <=> Adenine + S-Methyl-5-thio-D-ribose 1-phosphate (R01402, EC 2.4.2.28). Catalysed by purine-nucleoside/S-methyl-5'-thioadenosine phosphorylase / adenosine deaminase: SNSL254_A2876.
  4-Methylthio-2-oxobutanoic acid <=> L-Methionine. 4-Methylthio-2-oxobutanoic acid + L-Glutamate <=> L-Methionine + 2-Oxoglutarate (R07396, EC 2.6.1.57). Catalysed by aromatic-amino-acid transaminase: tyrB.
  trans-Anhydromevalonate 5-phosphate <=> Isopentenyl phosphate. trans-Anhydromevalonate 5-phosphate <=> Isopentenyl phosphate + CO2 (R12895, EC 4.1.1.126). Catalysed by flavin prenyltransferase: SNSL254_A2544, kpdB.
  L-Lysine <=> D-Lysine (R00460, EC 5.1.1.10). Catalysed by amino-acid racemase: SNSL254_A3246.
  2-Oxoadipate <=> (R)-2-Hydroxyglutarate. 2-Oxoadipate + Oxygen <=> (R)-2-Hydroxyglutarate + CO2 (R13011, EC 1.13.11.93). Catalysed by 2-oxoadipate dioxygenase/decarboxylase: SNSL254_A1738.
  (R)-2-Hydroxyglutarate <=> 2-Oxoglutarate (R13036, EC 1.1.-.-). Catalysed by (R)-2-hydroxyglutarate dehydrogenase: SNSL254_A1477.
  Hydroxypyruvate <=> D-Glycerate. D-Glycerate + NAD+ <=> Hydroxypyruvate + NADH + H+ (R01388, EC 1.1.1.81). Catalysed by glyoxylate/hydroxypyruvate/2-ketogluconate reductase: SNSL254_A3925; glyoxylate/hydroxypyruvate reductase: SNSL254_A1230.
  D-Glycerate <=> 2-Phospho-D-glycerate. D-Glycerate + ATP <=> 2-Phospho-D-glycerate + ADP (R08572, EC 2.7.1.165). Catalysed by glycerate 2-kinase: SNSL254_A0578, SNSL254_A2685, SNSL254_A3181.
  2-Phosphoglycolate <=> Glycolate. 2-Phosphoglycolate + H2O <=> Glycolate + Orthophosphate (R01334, EC 3.1.3.18). Catalysed by phosphoglycolate phosphatase: gph (SNSL254_A3754).
  Hydroxypyruvate <=> D-Glycerate. D-Glycerate + NADP+ <=> Hydroxypyruvate + NADPH + H+ (R01392, EC 1.1.1.79, 1.1.1.81). Catalysed by glyoxylate/hydroxypyruvate/2-ketogluconate reductase: SNSL254_A3925; glyoxylate/hydroxypyruvate reductase: SNSL254_A1230.
  Uridine <=> alpha-D-Ribose 1-phosphate. Uridine + Orthophosphate <=> Uracil + alpha-D-Ribose 1-phosphate (R01876, EC 2.4.2.2, 2.4.2.3). Catalysed by uridine phosphorylase: udp (SNSL254_A4248); purine/pyrimidine-nucleoside phosphorylase: SNSL254_A0434.
  D-Ribulose 1-phosphate <=> Glycerone phosphate. D-Ribulose 1-phosphate <=> Glycerone phosphate + Glycolaldehyde (R12696, EC 4.1.2.17). Catalysed by L-fuculose-phosphate aldolase: fucA (SNSL254_A3197).
  D-Xylulose <=> D-Xylulose 5-phosphate. ATP + D-Xylulose <=> ADP + D-Xylulose 5-phosphate (R01639, EC 2.7.1.17). Catalysed by xylulokinase: xylB (SNSL254_A3938).
  5-Carboxy-2-pentenoyl-CoA <=> (3S)-3-Hydroxyadipyl-CoA. 5-Carboxy-2-pentenoyl-CoA + H2O <=> (3S)-3-Hydroxyadipyl-CoA (R06942, EC 4.2.1.17). Catalysed by 3-hydroxyacyl-CoA dehydrogenase / enoyl-CoA hydratase / 3-hydroxybutyryl-CoA epimerase: fadJ; 3-hydroxyacyl-CoA dehydrogenase / enoyl-CoA hydratase / 3-hydroxybutyryl-CoA epimerase / enoyl-CoA isomerase: fadB.
  (3S)-3-Hydroxyadipyl-CoA <=> 3-Oxoadipyl-CoA. (3S)-3-Hydroxyadipyl-CoA + NAD+ <=> 3-Oxoadipyl-CoA + NADH + H+ (R06941, EC 1.1.1.35). Catalysed by 3-hydroxyacyl-CoA dehydrogenase / enoyl-CoA hydratase / 3-hydroxybutyryl-CoA epimerase: fadJ; 3-hydroxyacyl-CoA dehydrogenase / enoyl-CoA hydratase / 3-hydroxybutyryl-CoA epimerase / enoyl-CoA isomerase: fadB.
  3-Oxoadipyl-CoA <=> Succinyl-CoA. Succinyl-CoA + Acetyl-CoA <=> CoA + 3-Oxoadipyl-CoA (R00829, EC 2.3.1.16). Catalysed by acetyl-CoA acyltransferase: fadI, fadA.
  Coproporphyrin III <=> Fe-coproporphyrin III. Fe-coproporphyrin III + 2 H+ <=> Coproporphyrin III + Fe2+ (R11329, EC 4.99.1.9). Catalysed by protoporphyrin/coproporphyrin ferrochelatase: hemH.
  L-Leucine <=> 4-Methyl-2-oxopentanoate. L-Leucine + 2-Oxoglutarate <=> 4-Methyl-2-oxopentanoate + L-Glutamate (R01090, EC 2.6.1.42). Catalysed by branched-chain amino acid aminotransferase: ilvE.
  3-Methylbutanoyl-CoA <=> 3-Methylcrotonyl-CoA. 3-Methylbutanoyl-CoA + FAD <=> 3-Methylcrotonyl-CoA + FADH2 (R04095, EC 1.3.8.7). Catalysed by acyl-CoA dehydrogenase: SNSL254_A0928.
  Oxaloacetate <=> L-Aspartate. L-Aspartate + 2-Oxoglutarate <=> Oxaloacetate + L-Glutamate (R00355, EC 2.6.1.1). Catalysed by aspartate aminotransferase: aspC.
  Pyruvate <=> L-Alanine. L-Alanine + 2-Oxoglutarate <=> Pyruvate + L-Glutamate (R00258, EC 2.6.1.2). Catalysed by alanine-synthesizing transaminase: SNSL254_A2516.
  N-Acetyl-L-citrulline <=> L-Citrulline. N-Acetyl-L-citrulline + H2O <=> Acetate + L-Citrulline (R09107, EC 3.5.1.16). Catalysed by acetylornithine deacetylase: argE.
  Anthraniloyl-CoA <=> 2-Methylquinolin-4-ol. Anthraniloyl-CoA + 2 Malonyl-CoA <=> 2-Methylquinolin-4-ol + 3 CO2 + 3 CoA (R12049, EC 2.3.1.-). Catalysed by acyl carrier protein: acpP (SNSL254_A1295), SNSL254_A3086.
  Indoleglycerol phosphate <=> Indole. Indoleglycerol phosphate <=> Indole + D-Glyceraldehyde 3-phosphate (R02340, EC 4.2.1.20). Catalysed by tryptophan synthase alpha chain: trpA; tryptophan synthase beta chain: trpB.
  Acetate <=> Acetyl-CoA. ATP + Acetate + CoA <=> AMP + Diphosphate + Acetyl-CoA (R00235, EC 6.2.1.1). Catalysed by acetyl-CoA synthetase: acsA (SNSL254_A4621).
  5,10-Methylenetetrahydrofolate <=> 5-Methyltetrahydrofolate. 5-Methyltetrahydrofolate + NAD+ <=> 5,10-Methylenetetrahydrofolate + NADH + H+ (R07168, EC 1.5.1.54). Catalysed by methylenetetrahydrofolate reductase (NADH): metF (SNSL254_A4437).
  Thiamin monophosphate <=> Thiamine. Thiamin monophosphate + H2O <=> Thiamine + Orthophosphate (R02135, EC 3.1.3.100). Catalysed by ribosome biogenesis GTPase / thiamine phosphate phosphatase: rsgA (SNSL254_A4710).
  Uracil <=> 5,6-Dihydrouracil. 5,6-Dihydrouracil + NAD+ <=> Uracil + NADH + H+ (R00977, EC 1.3.1.1). Catalysed by dihydropyrimidine dehydrogenase (NAD+) subunit PreT: SNSL254_A2376; dihydropyrimidine dehydrogenase (NAD+) subunit PreA: SNSL254_A2377.
  Thymine <=> (R)-5,6-Dihydrothymine. (R)-5,6-Dihydrothymine + NAD+ <=> Thymine + NADH + H+ (R11026, EC 1.3.1.1). Catalysed by dihydropyrimidine dehydrogenase (NAD+) subunit PreT: SNSL254_A2376; dihydropyrimidine dehydrogenase (NAD+) subunit PreA: SNSL254_A2377.
  5-Hydroxyisourate <=> 5-Hydroxy-2-oxo-4-ureido-2,5-dihydro-1H-imidazole-5-carboxylate. 5-Hydroxyisourate + H2O <=> 5-Hydroxy-2-oxo-4-ureido-2,5-dihydro-1H-imidazole-5-carboxylate (R06601, EC 3.5.2.17). Catalysed by 5-hydroxyisourate hydrolase: uraH (SNSL254_A1192).
  (S)-Allantoin <=> Allantoate. (S)-Allantoin + H2O <=> Allantoate (R02425, EC 3.5.2.5). Catalysed by allantoinase: allB (SNSL254_A0576).
  L-Threonine <=> 2-Oxobutanoate. L-Threonine <=> 2-Oxobutanoate + Ammonia (R00996, EC 4.3.1.19). Catalysed by threonine dehydratase: tdcB (SNSL254_A3506), ilvA (SNSL254_A4187).
  7,8-Dihydroneopterin 3'-triphosphate <=> 6-Pyruvoyltetrahydropterin. 7,8-Dihydroneopterin 3'-triphosphate <=> 6-Pyruvoyltetrahydropterin + Triphosphate (R04286, EC 4.2.3.12). Catalysed by 6-pyruvoyltetrahydropterin/6-carboxytetrahydropterin synthase: SNSL254_A3160.
  N-Acetyl-D-mannosamine <=> N-Acetyl-D-mannosamine 6-phosphate. ATP + N-Acetyl-D-mannosamine <=> ADP + N-Acetyl-D-mannosamine 6-phosphate (R02705, EC 2.7.1.60). Catalysed by N-acylmannosamine kinase: SNSL254_A3599.
  Ammonia <=> L-Glutamine. ATP + L-Glutamate + Ammonia <=> ADP + Orthophosphate + L-Glutamine (R00253, EC 6.3.1.2). Catalysed by glutamine synthetase: glnA (SNSL254_A4289).
  (2R)-3-Sulfolactate <=> 3-Sulfopyruvate. (2R)-3-Sulfolactate + NAD+ <=> 3-Sulfopyruvate + NADH + H+ (R07136, EC 1.1.1.37). Catalysed by malate dehydrogenase: mdh.
  4-Maleylacetoacetate <=> 4-Fumarylacetoacetate (R03181, EC 5.2.1.2). Catalysed by maleylacetoacetate isomerase: maiA (SNSL254_A2366).
  O-Phospho-L-homoserine <=> L-Threonine. O-Phospho-L-homoserine + H2O <=> L-Threonine + Orthophosphate (R01466, EC 4.2.3.1). Catalysed by threonine synthase: thrC (SNSL254_A0004).
  Reduced FMN <=> FMN. Reduced FMN + NAD+ <=> FMN + NADH + H+ (R05705, EC 1.5.1.36, 1.5.1.41). Catalysed by flavin reductase (NADH): hpaC (SNSL254_A1193); NAD(P)H-flavin reductase: SNSL254_A4259.
  1-Dephospho-KDO2-lipid A <=> 1-PEtN-KDO2-lipid A. Phosphatidylethanolamine + 1-Dephospho-KDO2-lipid A <=> Diacylglycerol + 1-PEtN-KDO2-lipid A (R12202, EC 2.7.8.43). Catalysed by lipid A ethanolaminephosphotransferase: SNSL254_A4639.
  4'-Dephosphorylated 1-PEtN-KDO-lipid A <=> H. pylori KDO-lipid A. 4'-Dephosphorylated 1-PEtN-KDO-lipid A + H2O <=> H. pylori KDO-lipid A + (R)-3-(Tetradecanoyloxy)hexadecanoic acid (R12204, EC 3.1.1.-). Catalysed by lipid A 3-O-deacylase: SNSL254_A1442.
  L-Serine <=> Pyruvate. L-Serine <=> Pyruvate + Ammonia (R00220, EC 4.3.1.17, 4.3.1.19). Catalysed by L-serine dehydratase: SNSL254_A1966, SNSL254_A2387, SNSL254_A3194, SNSL254_A3502; threonine dehydratase: tdcB, ilvA.
  8-Amino-7-(carboxyamino)nonanoate <=> Dethiobiotin. 8-Amino-7-(carboxyamino)nonanoate + ATP <=> Dethiobiotin + ADP + Orthophosphate (R12934, EC 6.3.3.3). Catalysed by dethiobiotin synthetase: bioD, bioD2.
  Decaprenol phosphate + UDP-N-acetyl-D-glucosamine <=> GlcNAc-pyrophosphoryldecaprenol. UDP-N-acetyl-D-glucosamine + Decaprenol phosphate <=> UMP + GlcNAc-pyrophosphoryldecaprenol (R12075, EC 2.7.8.35). Catalysed by UDP-GlcNAc:undecaprenyl-phosphate/decaprenyl-phosphate GlcNAc-1-phosphate transferase: wecA (SNSL254_A4198).
  S-Adenosyl-L-methionine <=> S-Adenosyl-L-homocysteine. S-Adenosyl-L-methionine + DNA cytosine <=> S-Adenosyl-L-homocysteine + 5-Methylcytosine in DNA (R04858, EC 2.1.1.37). Catalysed by DNA (cytosine-5)-methyltransferase 1: SNSL254_A2155, SNSL254_p_0058, SNSL254_p_0125.
  1D-myo-Inositol 3-phosphate <=> myo-Inositol. 1D-myo-Inositol 3-phosphate + H2O <=> myo-Inositol + Orthophosphate (R01187, EC 3.1.3.25). Catalysed by myo-inositol-1(or 4)-monophosphatase: suhB (SNSL254_A2746).
  gamma-L-Glutamylputrescine <=> gamma-Glutamyl-gamma-aminobutyraldehyde. gamma-L-Glutamylputrescine + H2O + Oxygen <=> gamma-Glutamyl-gamma-aminobutyraldehyde + Ammonia + Hydrogen peroxide (R07415, EC 1.4.3.-). Catalysed by gamma-glutamylputrescine oxidase: SNSL254_A3378.
  (S)-Malate <=> Pyruvate + CO2. (S)-Malate + NADP+ <=> Pyruvate + CO2 + NADPH + H+ (R00216, EC 1.1.1.40). Catalysed by malate dehydrogenase (oxaloacetate-decarboxylating)(NADP+): SNSL254_A2664.
  sn-Glycerol 3-phosphate <=> 1-Acyl-sn-glycerol 3-phosphate. sn-Glycerol 3-phosphate + Acyl-CoA <=> 1-Acyl-sn-glycerol 3-phosphate + CoA (R00851, EC 2.3.1.15). Catalysed by glycerol-3-phosphate O-acyltransferase: SNSL254_A4578.
  1-Acyl-sn-glycerol 3-phosphate <=> Phosphatidate. Phosphatidate + CoA <=> 1-Acyl-sn-glycerol 3-phosphate + Acyl-CoA (R02241, EC 2.3.1.51). Catalysed by 1-acyl-sn-glycerol-3-phosphate acyltransferase: SNSL254_A3429.
  (S)-1-Pyrroline-5-carboxylate <=> L-Proline. L-Proline + NAD+ <=> (S)-1-Pyrroline-5-carboxylate + NADH + H+ (R01248, EC 1.5.1.2). Catalysed by pyrroline-5-carboxylate reductase: proC.
  1,6-Anhydro-N-acetyl-beta-muramate <=> N-Acetylmuramic acid 6-phosphate. ATP + 1,6-Anhydro-N-acetyl-beta-muramate + H2O <=> ADP + N-Acetylmuramic acid 6-phosphate (R12755, EC 2.7.1.170). Catalysed by anhydro-N-acetylmuramic acid kinase: anmK (SNSL254_A1556).
  Prephenate <=> L-Arogenate. Oxaloacetate + L-Arogenate <=> L-Aspartate + Prephenate (R01731, EC 2.6.1.57). Catalysed by aromatic-amino-acid transaminase: tyrB.
